Cardiolipin Biosynthesis CL(20:2(11Z,14Z)/16:0/18:2(9Z,12Z)/20:2(11Z,14Z)) (SMP0661220)

Organism: Rattus norvegicus
Category: Metabolite Pathway / Metabolic
Propagated by homology from SMP0220687

Description
Cardiolipin (CL) is an important component of the inner mitochondrial membrane where it constitutes about 20% of the total lipid composition. It is essential for the optimal function of numerous enzymes that are involved in mitochondrial energy metabolism (Wikipedia). Cardiolipin biosynthesis occurs mainly in the mitochondria, but there also exists an alternative synthesis route for CDP-diacylglycerol that takes place in the endoplasmic reticulum. This second route may supplement this pathway. All membrane-localized enzymes are coloured dark green in the image. First, dihydroxyacetone phosphate (or glycerone phosphate) from glycolysis is used by the cytosolic enzyme glycerol-3-phosphate dehydrogenase [NAD(+)] to synthesize sn-glycerol 3-phosphate. Second, the mitochondrial outer membrane enzyme glycerol-3-phosphate acyltransferase esterifies an acyl-group to the sn-1 position of sn-glycerol 3-phosphate to form 1-acyl-sn-glycerol 3-phosphate (lysophosphatidic acid or LPA). Third, the enzyme 1-acyl-sn-glycerol-3-phosphate acyltransferase converts LPA into phosphatidic acid (PA or 1,2-diacyl-sn-glycerol 3-phosphate) by esterifying an acyl-group to the sn-2 position of the glycerol backbone. PA is then transferred to the inner mitochondrial membrane to continue cardiolipin synthesis. Fourth, magnesium-dependent phosphatidate cytidylyltransferase catalyzes the conversion of PA into CDP-diacylglycerol. Fifth, CDP-diacylglycerol--glycerol-3-phosphate 3-phosphatidyltransferase synthesizes phosphatidylglycerophosphate (PGP). Sixth, phosphatidylglycerophosphatase and protein-tyrosine phosphatase dephosphorylates PGP to form phosphatidylglycerol (PG). Last, cardiolipin synthase catalyzes the synthesis of cardiolipin by transferring a phosphatidyl group from a second CDP-diacylglycerol to PG. It requires a divalent metal cation cofactor.

References
PMID 15057822, PMID 22673903, PMID 15489334, PMID 15632090